Cardiolipin Biosynthesis CL(a-13:0/a-15:0/18:0/a-21:0) (SMP0411340)

Organism: Mus musculus
Category: Metabolite Pathway / Metabolic

Description:
Cardiolipin (CL) is an important component of the inner mitochondrial membrane where it constitutes about 20% of the total lipid composition. It is essential for the optimal function of numerous enzymes that are involved in mitochondrial energy metabolism (Wikipedia). Cardiolipin biosynthesis occurs mainly in the mitochondria, but there also exists an alternative synthesis route for CDP-diacylglycerol that takes place in the endoplasmic reticulum. This second route may supplement this pathway. All membrane-localized enzymes are coloured dark green in the image. First, dihydroxyacetone phosphate (or glycerone phosphate) from glycolysis is used by the cytosolic enzyme glycerol-3-phosphate dehydrogenase [NAD(+)] to synthesize sn-glycerol 3-phosphate. Second, the mitochondrial outer membrane enzyme glycerol-3-phosphate acyltransferase esterifies an acyl-group to the sn-1 position of sn-glycerol 3-phosphate to form 1-acyl-sn-glycerol 3-phosphate (lysophosphatidic acid or LPA). Third, the enzyme 1-acyl-sn-glycerol-3-phosphate acyltransferase converts LPA into phosphatidic acid (PA or 1,2-diacyl-sn-glycerol 3-phosphate) by esterifying an acyl-group to the sn-2 position of the glycerol backbone. PA is then transferred to the inner mitochondrial membrane to continue cardiolipin synthesis. Fourth, magnesium-dependent phosphatidate cytidylyltransferase catalyzes the conversion of PA into CDP-diacylglycerol. Fifth, CDP-diacylglycerol--glycerol-3-phosphate 3-phosphatidyltransferase synthesizes phosphatidylglycerophosphate (PGP). Sixth, phosphatidylglycerophosphatase and protein-tyrosine phosphatase dephosphorylates PGP to form phosphatidylglycerol (PG). Last, cardiolipin synthase catalyzes the synthesis of cardiolipin by transferring a phosphatidyl group from a second CDP-diacylglycerol to PG. It requires a divalent metal cation cofactor.

Reactions among these elements:
1. Dihydroxyacetone phosphate + NADH => Glycerol 3-phosphate + NAD; catalysed by Glycerol-3-phosphate dehydrogenase [NAD(+)], cytoplasmic (Gpd1)
2. Anteisotridecanoyl-CoA + Glycerol 3-phosphate => Coenzyme A + LysoPA(a-13:0/0:0); catalysed by Glycerol-3-phosphate acyltransferase
3. LysoPA(a-13:0/0:0) + Anteisopentadecanoyl-CoA => PA(a-13:0/a-15:0) + Coenzyme A; catalysed by 1-Acyl-sn-glycerol-3-phosphate acyltransferase epsilon
4. Cytidine triphosphate + PA(a-13:0/a-15:0) => Pyrophosphate + CDP-DG(a-13:0/a-15:0); catalysed by Phosphatidate cytidylyltransferase 2
5. CDP-DG(a-13:0/a-15:0) + Glycerol 3-phosphate => PGP(a-13:0/a-15:0) + Cytidine monophosphate; catalysed by CDP-diacylglycerol--glycerol-3-phosphate 3-phosphatidyltransferase, mitochondrial

Proteins:
Glycerol-3-phosphate dehydrogenase [NAD(+)], cytoplasmic (Gpd1, P13707); Glycerol-3-phosphate dehydrogenase [NAD(+)], cytoplasmic (Gpd1, Q5DTS5); 1-Acyl-sn-glycerol-3-phosphate acyltransferase epsilon (Agpat5, Q9D1E8); 1-acyl-sn-glycerol-3-phosphate acyltransferase epsilon (Agpat5, Q8CGN6); Phosphatidate cytidylyltransferase 2 (Cds2, Q99L43); Phosphatidate cytidylyltransferase 2 (Cds2, Q6NSU1); CDP-diacylglycerol--glycerol-3-phosphate 3-phosphatidyltransferase, mitochondrial (Pgs1, Q8BHF7); CDP-diacylglycerol--glycerol-3-phosphate 3-phosphatidyltransferase, mitochondrial (Pgs1, Q8R4R7); Phosphatidylglycerophosphatase and protein-tyrosine phosphatase 1 (Ptpmt1, Q66GT5); Phosphatidylglycerophosphatase and protein-tyrosine phosphatase 1 (Ptpmt1, Q9D622); Glycerol-3-phosphate acyltransferase; Cardiolipin synthase

Genes in the diagram:
Gpam, Crls1

Metabolites:
Anteisopentadecanoyl-CoA; Anteisotridecanoyl-CoA; CDP-DG(a-13:0/a-15:0); Coenzyme A; Cytidine monophosphate; Cytidine triphosphate; Dihydroxyacetone phosphate; Glycerol 3-phosphate; Hydrogen Ion; LysoPA(a-13:0/0:0); NAD; NADH; PA(a-13:0/a-15:0); PG(16:0/16:0); PGP(a-13:0/a-15:0); Phosphate; Pyrophosphate; Water

References:
PMID 3027100, PMID 3755721, PMID 3015943, PMID 1721057, PMID 16682971, PMID 16141072